Oxidative Phosphorylation in an organism or community that the file does not name
Subsystem of E. coli iJR904 (bioasp/meneco-pp), a genome-scale metabolic model of an organism or community that the file does not name. It holds 32 reactions.
The model file names no subsystems; reactions are grouped by the subsystem or pathway that their identifiers have in BiGG, VMH, KEGG or MetaCyc, so a group may be only a fragment of its pathway.

1. ATP synthase (four protons for one ATP) (periplasm) (ATPS4rpp), EC 3.6.3.14
   ADP C10H12N5O10P2 [cytosol] + Phosphate [cytosol] + 4 H+ [periplasm] ⇌ ATP C10H12N5O13P3 [cytosol] + 3 H+ [cytosol] + H2O [cytosol]

2. Carnitine-CoA racemase (CRNCAR), EC 5.1.1
   L-Carnitinyl-CoA ⇌ D-carnitinyl-CoA  (cytosol)

3. Carnityl-CoA dehydratse (CRNCDH), EC 4.2.1.149
   L-Carnitinyl-CoA ⇌ H2O + Crotonobetainyl-CoA  (cytosol)

4. Crotonobetaine-CoA Ligase (CTBTCAL2)
   ATP C10H12N5O13P3 + CoA + Crotonobetaine → ADP C10H12N5O10P2 + Phosphate + Crotonobetainyl-CoA  (cytosol)

5. Cytochrome oxidase bo3 (ubiquinol-8: 4 protons) (periplasm) (CYTBO3_4pp)
   4 H+ [cytosol] + 0.5 O2 [cytosol] + Ubiquinol-8 [cytosol] → H2O [cytosol] + 4 H+ [periplasm] + Ubiquinone-8 [cytosol]

6. Hydrogenase (ubiquinone-8: 2 protons) (periplasm) (HYD1pp)
   2 H+ [cytosol] + Hydrogen [cytosol] + Ubiquinone-8 [cytosol] → 2 H+ [periplasm] + Ubiquinol-8 [cytosol]

7. D-lactate dehydrogenase (LDH_D2)
   lac-D + Ubiquinone-8 → Pyruvate + Ubiquinol-8  (cytosol)

8. Pyruvate oxidase (POX)
   H2O + Pyruvate + Ubiquinone-8 → CO2 + Acetate + Ubiquinol-8  (cytosol)

9. NADH dehydrogenase (ubiquinone-8 & 3 protons) (periplasm) (NADH16pp), EC 1.6.5.3
   4 H+ [cytosol] + NADH [cytosol] + Ubiquinone-8 [cytosol] → NAD+ [cytosol] + 3 H+ [periplasm] + Ubiquinol-8 [cytosol]

10. NADH dehydrogenase (ubiquinone-8 ) (NADH5)
   H+ + NADH + Ubiquinone-8 → NAD+ + Ubiquinol-8  (cytosol)

11. NADPH Quinone Reductase (Ubiquinone-8) (NADPHQR2)
   H+ + NADPH + Ubiquinone-8 → NADP+ + Ubiquinol-8  (cytosol)

12. NAD transhydrogenase (NADTRHD), EC 1.6.1.1, 1.6.1.2, 1.6.1.3
   NAD+ + NADPH → NADP+ + NADH  (cytosol)

13. Nitrate reductase (Ubiquinol-8) (periplasm) (NO3R1pp)
   2 H+ [cytosol] + Nitrate [cytosol] + Ubiquinol-8 [cytosol] → Nitrite [cytosol] + H2O [cytosol] + 2 H+ [periplasm] + Ubiquinone-8 [cytosol]

14. Nitrite Reductase (NADH) (NTRIR2x), EC 1.7.1.15, 1.7.1.4
   5 H+ + 3 NADH + Nitrite → 2 H2O + Ammonium + 3 NAD+  (cytosol)

15. Succinate dehydrogenase (irreversible) (SUCDi)
   Ubiquinone-8 + Succinate → Fumarate + Ubiquinol-8  (cytosol)

16. NAD(P) transhydrogenase (periplasm) (THD2pp), EC 1.6.1.1
   NADH [cytosol] + NADP+ [cytosol] + 2 H+ [periplasm] → 2 H+ [cytosol] + NADPH [cytosol] + NAD+ [cytosol]

17. Thioredoxin reductase (NADPH) (TRDR), EC 1.6.4.5, 1.8.1.9
   H+ + NADPH + Oxidized thioredoxin → NADP+ + Reduced thioredoxin  (cytosol)

18. Cytochrome oxidase bd (menaquinol-8: 2 protons) (periplasm) (CYTBD2pp)
   2 H+ [cytosol] + Menaquinol 8 [cytosol] + 0.5 O2 [cytosol] → Menaquinone 8 [cytosol] + H2O [cytosol] + 2 H+ [periplasm]

19. Formate Dehydrogenase (menaquinone-8) (periplasm) (FDH5pp)
   2 H+ [cytosol] + Menaquinone 8 [cytosol] + Formate [periplasm] → Menaquinol 8 [cytosol] + CO2 [periplasm] + H+ [periplasm]

20. Nitrate reductase (Menaquinol-8) (periplasm) (NO3R2pp)
   2 H+ [cytosol] + Menaquinol 8 [cytosol] + Nitrate [cytosol] → Nitrite [cytosol] + Menaquinone 8 [cytosol] + H2O [cytosol] + 2 H+ [periplasm]

21. Glycerol-3-phosphate dehydrogenase (menaquinone-8) (G3PD6)
   Glycerol 3-phosphate + Menaquinone 8 → Menaquinol 8 + Dihydroxyacetone phosphate  (cytosol)

22. Quinol monooxygenase (menaquinol 8) (QMO3)
   Menaquinol 8 + 2 O2 → 2 H+ + Menaquinone 8 + 2 Superoxide anion  (cytosol)

23. Hydrogenase (menaquinone8: 2 protons) (periplasm) (HYD2pp)
   2 H+ [cytosol] + Hydrogen [cytosol] + Menaquinone 8 [cytosol] → Menaquinol 8 [cytosol] + 2 H+ [periplasm]

24. Trimethylamine N-oxide reductase (menaquinol 8) (TMAOR1)
   H+ + Menaquinol 8 + Trimethylamine N-oxide → Menaquinone 8 + H2O + Trimethylamine  (cytosol)

25. NADH dehydrogenase (menaquinone-8 & 3 protons) (periplasm) (NADH17pp), EC 1.6.5.3
   4 H+ [cytosol] + Menaquinone 8 [cytosol] + NADH [cytosol] → Menaquinol 8 [cytosol] + NAD+ [cytosol] + 3 H+ [periplasm]

26. Trimethylamine N-oxide reductase (menaquinol 8) (periplasm) (TMAOR1pp)
   Menaquinol 8 [cytosol] + H+ [periplasm] + Trimethylamine N-oxide [periplasm] → Menaquinone 8 [cytosol] + Trimethylamine [periplasm] + H2O [periplasm]

27. Glycerol-3-phosphate dehydrogenase (demethylmenaquinone-8) (G3PD7), EC 1.1.99.5
   2-Demethylmenaquinone 8 + Glycerol 3-phosphate → 2-Demethylmenaquinol 8 + Dihydroxyacetone phosphate  (cytosol)

28. Trimethylamine N-oxide reductase (demethylmenaquinol 8) (TMAOR2)
   2-Demethylmenaquinol 8 + H+ + Trimethylamine N-oxide → H2O + Trimethylamine + 2-Demethylmenaquinone 8  (cytosol)

29. NADH dehydrogenase (demethylmenaquinone-8 & 3 protons) (periplasm) (NADH18pp), EC 1.6.5.3
   2-Demethylmenaquinone 8 [cytosol] + 4 H+ [cytosol] + NADH [cytosol] → 2-Demethylmenaquinol 8 [cytosol] + NAD+ [cytosol] + 3 H+ [periplasm]

30. Trimethylamine N-oxide reductase (demethylmenaquinol 8) (periplasm) (TMAOR2pp)
   2-Demethylmenaquinol 8 [cytosol] + H+ [periplasm] + Trimethylamine N-oxide [periplasm] → Trimethylamine [periplasm] + 2-Demethylmenaquinone 8 [cytosol] + H2O [periplasm]

31. NADH dehydrogenase (demethylmenaquinone-8 & 0 protons) (NADH9)
   2-Demethylmenaquinone 8 + H+ + NADH → 2-Demethylmenaquinol 8 + NAD+  (cytosol)

32. NADPH Quinone Reductase (2-Demethylmenaquinone-8) (NADPHQR4)
   2-Demethylmenaquinone 8 + H+ + NADPH → 2-Demethylmenaquinol 8 + NADP+  (cytosol)